One subsystem of AGORA2 Escherichia coli DEC6C, a genome-scale metabolic model of Escherichia coli DEC6C, version 2.01: 16 reactions and 20 genes.

reaction | equation | compartment | EC | gene rule | PMID
ATP phosphoribosyltransferase | ATP + 5-Phospho-alpha-D-ribose 1-diphosphate => Diphosphate + 1-(5-Phosphoribosyl)-ATP | cytosol | 2.4.2.17 | 868162.3.2674_1.peg | -
phosphoribosyl-ATP pyrophosphatase | H2O + 1-(5-Phosphoribosyl)-ATP => H+ + Diphosphate + 1-(5-Phosphoribosyl)-AMP | cytosol | 3.6.1.31 | 868162.3.2681_5_4.peg | -
phosphoribosyl-AMP cyclohydrolase | H2O + 1-(5-Phosphoribosyl)-AMP => 1-(5-Phosphoribosyl)-5-[(5-phosphoribosylamino)methylideneamino]imidazole-4-carboxamide | cytosol | 3.5.4.19 | 868162.3.2681_5_4.peg | -
1-(5-phosphoribosyl)-5-[(5-phosphoribosylamino)methylideneamino)imidazole-4-carboxamide isomerase | 1-(5-Phosphoribosyl)-5-[(5-phosphoribosylamino)methylideneamino]imidazole-4-carboxamide <=> 5-[(5-phospho-1-deoxyribulos-1-ylamino)methylideneamino]-1-(5-phosphoribosyl)imidazole-4-carboxamide | cytosol | 5.3.1.16 | 868162.3.2679_6.peg | -
Imidazole-glycerol-3-phosphate synthase | L-glutamine + 5-[(5-phospho-1-deoxyribulos-1-ylamino)methylideneamino]-1-(5-phosphoribosyl)imidazole-4-carboxamide => 5-Amino-1-(5-Phospho-D-ribosyl)imidazole-4-carboxamide + D-erythro-1-(Imidazol-4-yl)glycerol 3-phosphate + L-glutamate + H+ | cytosol | 2.4.2.- | 868162.3.2678_7.peg | -
imidazoleglycerol-phosphate dehydratase | D-erythro-1-(Imidazol-4-yl)glycerol 3-phosphate => H2O + 3-(Imidazol-4-yl)-2-oxopropyl phosphate | cytosol | 4.2.1.19 | 868162.3.2677_11_8.peg | -
Histidinol-phosphate aminotransferase (EC 2.6.1.9) | 2-Oxoglutarate + L-Histidinol phosphate <=> L-glutamate + 3-(Imidazol-4-yl)-2-oxopropyl phosphate | cytosol | 2.6.1.9 | 868162.3.2676_9.peg | -
formimidoylglutamase | N-Formimidoyl-L-glutamate + H2O + H+ => Formamide + L-glutamate | cytosol | 3.5.3.8 | ECDEC6C_RS24020 | -
histidinol-phosphatase | H2O + L-Histidinol phosphate => L-Histidinol + phosphate | cytosol | 3.1.3.15 | 868162.3.2677_11_8.peg | -
histidinol dehydrogenase | H2O + L-Histidinol + 2 NAD+ => 3 H+ + L-histidine + 2 NADH | cytosol | 1.1.1.23 | 868162.3.2675_15.peg | -
Histidine Decarboxylase | H+ + L-histidine => CO2 + Histamine | cytosol | 4.1.1.22, 4.1.1.28 | ECDEC6C_RS23755 or WP_001005586.1 | -
L-histidinol:NAD+ oxidoreductase | L-Histidinol + NAD+ <=> H+ + L-Histidinal + NADH | cytosol | - | (ECDEC6C_RS13490 or WP_001299913.1) or (ECDEC6C_RS13490 or WP_001299913.1) | -
L-histidinal:NAD+ oxidoreductase | H2O + L-Histidinal + NAD+ => 2 H+ + L-histidine + NADH | cytosol | - | (ECDEC6C_RS13490 or WP_001299913.1) or (WP_001299913.1 or ECDEC6C_RS13490) | -
Imidazole Acetaldeyde Dehydrogenase | H2O + imidazole-4-acetaldehyde + NAD+ => 2 H+ + imidazol-4-ylacetate + NADH | cytosol | 1.2.1.3 | WP_000048641.1 or WP_000138603.1 or WP_000183980.1 or WP_094186151.1 or WP_000115929.1 | -
iad[c] amidohydrolase | H2O + Indole-3-acetamide => indole-3-acetate + Ammonium | cytosol | 3.5.1.4 | ECDEC6C_RS27380 or ECDEC6C_RS02110 | -
N-Formyl-L-aspartate amidohydrolase | H2O + N-Formyl-L-aspartate <=> L-aspartate + Formate | cytosol | - | ECDEC6C_RS10935 | -

Genes: 868162.3.2674_1.peg, ECDEC6C_RS24020, ECDEC6C_RS23755, WP_001005586.1, 868162.3.2675_15.peg, ECDEC6C_RS13490, WP_001299913.1, 868162.3.2677_11_8.peg, 868162.3.2676_9.peg, 868162.3.2678_7.peg, WP_000048641.1, WP_000138603.1, WP_000183980.1, WP_094186151.1, WP_000115929.1, ECDEC6C_RS27380, ECDEC6C_RS02110, ECDEC6C_RS10935, 868162.3.2681_5_4.peg, 868162.3.2679_6.peg

Subsystem: Histidine metabolism